AGORA2 Acinetobacter baumannii ABNIH6: Purine catabolism
Organism: Acinetobacter baumannii ABNIH6
13 reactions and 14 genes.

reaction | equation | compartment | EC | gene rule | PMID
5AIZCDC: 5aizc decarboxylase | 5-amino-1-(5-phospho-D-ribosyl)imidazole-4-carboxylate + proton -> 5-amino-1-(5-phospho-D-ribosyl)imidazole + Carbon dioxide | cytosol | 4.1.1.21 | (Acinetobacter_baumannii_ABNIH6__.RAST.CDS.3516 and Acinetobacter_baumannii_ABNIH6__.RAST.CDS.3515) or Acinetobacter_baumannii_ABNIH6__.RAST.CDS.3516 or Acinetobacter_baumannii_ABNIH6__.RAST.CDS.3515 | -
ADA: Adenosine Deaminase | Adenosine + Water + proton -> Inosine + Ammonium | cytosol | 3.5.4.4 | Acinetobacter_baumannii_ABNIH6__.RAST.CDS.2329 or Acinetobacter_baumannii_ABNIH6__.RAST.CDS.1826 | -
PUNP5: Purine-Nucleoside Phosphorylase (Inosine) | Inosine + hydrogenphosphate <-> Hypoxanthine + alpha-D-Ribose 1-phosphate | cytosol | 2.4.2.1, 2.4.2.15 | Acinetobacter_baumannii_ABNIH6__.RAST.CDS.1056 | -
PUNP6: Purine-Nucleoside Phosphorylase (Deoxyinosine) | Deoxyinosine + hydrogenphosphate <-> 2-Deoxy-D-ribose 1-phosphate + Hypoxanthine | cytosol | 2.4.2.1, 2.4.2.4 | Acinetobacter_baumannii_ABNIH6__.RAST.CDS.1056 | -
PUNP2: Purine-Nucleoside Phosphorylase (Deoxyadenosine) | 2-deoxyadenosine + hydrogenphosphate <-> 2-Deoxy-D-ribose 1-phosphate + Adenine | cytosol | 2.4.2.1 | Acinetobacter_baumannii_ABNIH6__.RAST.CDS.1056 | -
PUNP4: Purine-Nucleoside Phosphorylase (Deoxyguanosine) | Deoxyguanosine + hydrogenphosphate <-> 2-Deoxy-D-ribose 1-phosphate + Guanine | cytosol | 2.4.2.1, 2.4.2.4 | Acinetobacter_baumannii_ABNIH6__.RAST.CDS.1056 | -
GUAD: Guanine Deaminase | Guanine + Water + proton -> Ammonium + Xanthine | cytosol | 3.5.4.3 | Acinetobacter_baumannii_ABNIH6__.RAST.CDS.3505 | -
XPPT: xanthine phosphoribosyltransferase | 5-Phospho-alpha-D-ribose 1-diphosphate + Xanthine -> Diphosphate + Xanthosine 5-phosphate | cytosol | 2.4.2.22, 2.4.2.8 | Acinetobacter_baumannii_ABNIH6__.RAST.CDS.3503 or Acinetobacter_baumannii_ABNIH6__.RAST.CDS.831 | -
r0502: Xanthine:NAD+ Oxidoreductase | Water + Nicotinamide adenine dinucleotide + Xanthine -> proton + Nicotinamide adenine dinucleotide - reduced + Urate | cytosol | 1.17.1.4 | Acinetobacter_baumannii_ABNIH6__.RAST.CDS.700 and Acinetobacter_baumannii_ABNIH6__.RAST.CDS.699 and Acinetobacter_baumannii_ABNIH6__.RAST.CDS.700 | -
PUNP3: Purine-Nucleoside Phosphorylase (Guanosine) | Guanosine + hydrogenphosphate <-> Guanine + alpha-D-Ribose 1-phosphate | cytosol | 2.4.2.1, 2.4.2.15 | Acinetobacter_baumannii_ABNIH6__.RAST.CDS.1056 | -
ALLTAH: Allantoate amidinohydrolase | allantoate + Water <-> (-)-Ureidoglycolate + Urea | cytosol | 3.5.3.4 | Acinetobacter_baumannii_ABNIH6__.RAST.CDS.1123 | -
ALLTNR: (S)(+)-Allantoin racemase | Allantoin <-> (R)-Allantoin | cytosol | - | Acinetobacter_baumannii_ABNIH6__.RAST.CDS.1597 | -
NTD11: 5-Nucleotidase (IMP) | Water + IMP -> Inosine + hydrogenphosphate | cytosol | 3.1.3.5, 3.1.3.99 | Acinetobacter_baumannii_ABNIH6__.RAST.CDS.244 or Acinetobacter_baumannii_ABNIH6__.RAST.CDS.890 | -